# Sulfur cycle - Candidatus Nitrosopumilus koreensis
KEGG pathway nkr01320
Organism: Candidatus Nitrosopumilus koreensis (Prokaryotes > Archaea > Nitrososphaerota > Nitrosopumilus)
Projected from a reference pathway through KEGG orthologs, so not all of it need apply to this organism.
Class: Pathway map

[Assimilatory sulfate reduction, sulfate => H2S (module M00176, complete in this genome)]
1. Sulfate => Adenylyl sulfate. ATP + Sulfate <=> Diphosphate + Adenylyl sulfate (R00529, EC 2.7.7.4). Catalysed by sulfate adenylyltransferase: NKOR_09835.
2. Adenylyl sulfate => 3'-Phosphoadenylyl sulfate. ATP + Adenylyl sulfate <=> ADP + 3'-Phosphoadenylyl sulfate (R00509, EC 2.7.1.25). Catalysed by adenylylsulfate kinase: NKOR_09705.
3. 3'-Phosphoadenylyl sulfate => Sulfite. Thioredoxin + 3'-Phosphoadenylyl sulfate <=> Thioredoxin disulfide + Sulfite + Adenosine 3',5'-bisphosphate (R02021, EC 1.8.4.8). Catalysed by phosphoadenosine phosphosulfate reductase: NKOR_09830.
4. Sulfite => Hydrogen sulfide. Hydrogen sulfide + 6 Oxidized ferredoxin + 3 H2O <=> Sulfite + 6 Reduced ferredoxin + 6 H+ (R00859, EC 1.8.7.1). Catalysed by sulfite reductase (ferredoxin): NKOR_03500.

[Further reactions]
Hydrogen sulfide => L-Cysteine. O-Acetyl-L-serine + Hydrogen sulfide <=> L-Cysteine + Acetate (R00897, EC 2.5.1.47). Catalysed by cysteine synthase: NKOR_08260.

[Modules complete in this genome]
Assimilatory sulfate reduction, sulfate => H2S (M00176)
